S9_minglc_871_04-11-2021 (andreas-wagner-uzh/community-assembly-2022): Carbon fixation pathways in prokaryotes
Organism: an organism or community that the file does not name
3 reactions.
The model file names no subsystems; reactions are grouped by the subsystem or pathway that their identifiers have in BiGG, VMH, KEGG or MetaCyc, so a group may be only a fragment of its pathway.

reaction | equation | compartment | EC | gene rule | PMID
R00919: rxn00668 | NADP + Propionyl-CoA <-> NADPH + H+ + Acrylyl-CoA | cytosol | - | - | -
R00408: Succinate:(acceptor) oxidoreductase | fum + fadh2 -> FAD + Succinate | cytosol | - | - | -
R00402: succinate:NAD+ oxidoreductase | NAD + Succinate <-> NADH + H+ + fum | cytosol | - | - | -